59310.49 (emmamglass/ProbioticsAndWomensHealth): D-Alanine metabolism
Organism: Streptococcus macedonicus
3 reactions and 5 genes.
The model file names no subsystems; reactions are grouped by the subsystem or pathway that their identifiers have in BiGG, VMH, KEGG or MetaCyc, so a group may be only a fragment of its pathway.
The model names genes by KEGG entries, such as rrs:RoseRS_2559. These are probably homologs, not this organism's own genes.

reaction | equation | compartment | EC | gene rule | PMID
rxn38030_c: ALAR | L-Alanine ⇌ D-Alanine | cytosol | 5.1.1.1 | rrs:RoseRS_2559 or stb:SGPB_1716 | -
rxn38070_c: ALAALAr | 2 D-Alanine + ATP → Ala-Ala + ADP + Phosphate + H+ | cytosol | 6.3.2.4 | stb:SGPB_0527 | -
rxn06227_c: D-Alanine:poly(ribitol phosphate) ligase (AMP-forming) | (Ribitol phosphate)n + ATP + D-Alanine ⇌ O-D-Alanyl-poly(ribitol phosphate) + PPi + AMP + H+ | cytosol | 6.1.1.13 | sga:GALLO_2053 or stb:SGPB_1862 | -